2-oxoglutarate decarboxylation to succinyl-CoA in an organism or community that the file does not name
Subsystem of output_pathwaytools_ec042 (PaulineGHG/aucomana), a genome-scale metabolic model of an organism or community that the file does not name. It holds 3 reactions and 3 genes.

reaction | equation | compartment | EC | gene rule | PMID
2OXOGLUTDECARB-RXN: 2-oxoglutarate dehydrogenase E1 component | 2-oxoglutarate + a [2-oxoglutarate dehydrogenase E2 protein] N6-lipoyl-L-lysine + H+ -> a [2-oxoglutarate dehydrogenase E2 protein] N6-S-succinyldihydrolipoyl-L-lysine + CO2 | cytosol | - | EC042_0743 | -
RXN0-1147: dihydrolipoamide succinyltransferase | CoA + a [2-oxoglutarate dehydrogenase E2 protein] N6-S-succinyldihydrolipoyl-L-lysine -> succinyl-CoA + a [2-oxoglutarate dehydrogenase E2 protein] N6-dihydrolipoyl-L-lysine | cytosol | - | (EC042_0743) or (EC042_0744) | -
RXN-7716: 2-oxoglutarate dehydrogenase E1 component | a [2-oxoglutarate dehydrogenase E2 protein] N6-dihydrolipoyl-L-lysine + NAD+ -> a [2-oxoglutarate dehydrogenase E2 protein] N6-lipoyl-L-lysine + NADH + H+ | cytosol | - | (EC042_0743) or (EC042_0115) | -